LF_bin_7_pep (JianfengLiu1/Biohydrogen_GEMs_iMeta): Fatty Acid Degradation
Organism: an organism or community that the file does not name
4 reactions and 1 gene.
The model file names no subsystems; reactions are grouped by the subsystem or pathway that their identifiers have in BiGG, VMH, KEGG or MetaCyc, so a group may be only a fragment of its pathway.

- Crotonoyl-CoA + H+ + NADH → Butanoyl-CoA + NAD+ in the cytosol. Acyl-CoA dehydrogenase (butanoyl-CoA) (EC 1.3.1.44, 1.3.1.9, 1.3.99.2), encoded by LF_bin_7_GM001142. KEGG R01171; MetaNetX MNXR95305.
- H+ + Trans-Hex-2-enoyl-CoA + NADH ⇌ Hexanoyl-CoA (n-C6:0CoA) + NAD+ in the cytosol. Acyl-CoA dehydrogenase (hexanoyl-CoA) (EC 1.3.1.44), encoded by LF_bin_7_GM001142. MetaNetX MNXR95308.
- NAD+ + Octanoyl-CoA (n-C8:0CoA) ⇌ H+ + NADH + Trans-Oct-2-enoyl-CoA in the cytosol. Acyl-CoA dehydrogenase (octanoyl-CoA) (EC 1.3.99.3), encoded by LF_bin_7_GM001142. MetaNetX MNXR95310.
- NAD+ + Tetradecanoyl-CoA (n-C14:0CoA) ⇌ H+ + NADH + Trans-Tetradec-2-enoyl-CoA in the cytosol. Acyl-CoA dehydrogenase (tetradecanoyl-CoA) (EC 1.3.99.3), encoded by LF_bin_7_GM001142. MetaNetX MNXR95315.